One subsystem of SRR9274601.asm1 (Gibbons-Lab/2021_microbiome_course_data), a genome-scale metabolic model of an organism or community that the file does not name: 8 reactions and 7 genes.
The model file names no subsystems; reactions are grouped by the subsystem or pathway that their identifiers have in BiGG, VMH, KEGG or MetaCyc, so a group may be only a fragment of its pathway.

1. Adenylate kinase (d form)
   DAMP + DATP <-> 2 DADP  (cytosol)
   Genes: k141_104_35
   MetaNetX MNXR95454

2. ADPglucose diphosphatase, EC 3.6.1.13, 3.6.1.21, 3.6.1.9
   ADPglucose + H2O -> AMP + D-Glucose 1-phosphate + 2 H+  (cytosol)
   KEGG R00951; MetaNetX MNXR95478

3. 3'-Phospho-5'-adenylyl sulfate 3'-phosphohydrolase, EC 3.1.3.7
   H2O + 3'-Phosphoadenylyl sulfate -> Adenosine 5'-phosphosulfate + Phosphate  (cytosol)
   Genes: k141_127_30
   KEGG R00508; MetaNetX MNXR96322

4. Adenylate kinase
   CMP + CTP <-> 2 CDP  (cytosol)
   Genes: k141_104_35
   MetaNetX MNXR96876

5. Adenylate kinase
   CTP + DCMP <-> CDP + DCDP  (cytosol)
   Genes: k141_104_35
   MetaNetX MNXR97054

6. Nucleoside-diphosphatase (dUDP), EC 3.6.1.23
   DUDP + H2O -> DUMP + H+ + Phosphate  (cytosol)
   Genes: k141_64_13
   MetaNetX MNXR101932

7. Nucleoside-diphosphate kinase (ATP dIDP), EC 2.7.4.6
   ATP + DIDP; 2'-deoxyinosine-5'-diphosphate(3-) <-> ADP + DITP(4-)  (cytosol)
   Genes: k141_104_35 or k141_284_100
   Rhea 30939, 30940; KEGG R03530; MetaNetX MNXR101934

8. Sulfate adenylyltransferase, EC 2.7.7.4
   ATP + H+ + Sulfate -> Adenosine 5'-phosphosulfate + Diphosphate  (cytosol)
   Genes: k141_127_28 or (k141_127_26 and k141_127_27)
   Rhea 18133, 18134; KEGG R00529; MetaNetX MNXR104240

Subsystem: Nucleotides